Valine, leucine and isoleucine degradation in Lactobacillus sp. HMSC061B07
Subsystem of Lactobacillus sp. HMSC061B07 (Tjmoutinho/Lactobacillus), a genome-scale metabolic model of Lactobacillus sp. HMSC061B07. It holds 4 reactions and 2 genes.
The model file names no subsystems; reactions are grouped by the subsystem or pathway that their identifiers have in BiGG, VMH, KEGG or MetaCyc, so a group may be only a fragment of its pathway.

1. L-Isoleucine:2-oxoglutarate aminotransferase, EC 2.6.1.42
   2-Oxoglutarate + L-Isoleucine ⇌ L-Glutamate + 3MOP  (cytosol)
   Genes: 1739373_._3_._peg_._1691

2. L-Valine:2-oxoglutarate aminotransferase, EC 2.6.1.42, 2.6.1.6
   2-Oxoglutarate + L-Valine ⇌ L-Glutamate + 3-Methyl-2-oxobutanoate  (cytosol)
   Genes: 1739373_._3_._peg_._1691

3. L-Leucine:2-oxoglutarate aminotransferase, EC 2.6.1.42, 2.6.1.6, 2.6.1.67
   2-Oxoglutarate + L-Leucine ⇌ L-Glutamate + 4MOP  (cytosol)
   Genes: 1739373_._3_._peg_._1691

4. acetyl-CoA:propanoyl-CoA 2-C-acetyltransferase, EC 2.3.1.16, 2.3.1.9
   Acetyl-CoA + Propionyl-CoA ⇌ CoA + 2-Methylacetoacetyl-CoA  (cytosol)
   Genes: 1739373_._3_._peg_._802